Sulfur metabolism in Saccharomyces cerevisiae S288C
Subsystem of Model Exported from COBRA Toolbox (hongzhonglu/yeast_GEM_multi_omics_analysis), a genome-scale metabolic model of Saccharomyces cerevisiae S288C. It holds 13 reactions and 12 genes.

- hydrogen cyanide + thiosulfate ⇌ 2 H+ + sulphite + thiocyanate in the cytoplasm. thiosulfate:cyanide sulfurtranserase, encoded by TUM1 [YOR251C] or RDL1 [YOR285W] or RDL2 [YOR286W]. added after new annotation (PR #142) | MetaNetX ID curated (PR #220) | model.S(606,3687) curated (PR #222)
- H2O + NAD + hypotaurine → H+ + NADH + taurine in the cytoplasm. hypotaurine:NAD+ oxidoreductase, no gene assigned.
- FMNH2 + oxygen + 2-hydroxyethane-1-sulfonate → FMN + glycolaldehyde + 2 H+ + H2O + sulphite in the cytoplasm. FMNH2-dependent alkanesulfonate monooxygenase, no gene assigned.
- 4 H+ + 3 NADPH + sulphite → 3 H2O + hydrogen sulfide + 3 NADP(+) in the cytoplasm. sulfite reductase (NADPH2), encoded by MET10 [YFR030W] and MET5 [YJR137C]. model.S(601,786) curated (PR #222)
- hydrogen sulfide + 2 oxygen → H+ + sulphate in the cytoplasm. Hydrogen sulfide oxidation, no gene assigned. added after the Biolog update (PR #149); general sulfur metabolism_S Source
- ADP + H+ + sulphate → 5'-adenylyl sulfate + phosphate in the cytoplasm. sulfate adenylyltransferase (ADP), encoded by APA1 [YCL050C].
- 5'-adenylyl sulfate + ATP → 3'-phospho-5'-adenylyl sulfate + ADP + H+ in the cytoplasm. adenylyl-sulfate kinase, encoded by MET14 [YKL001C].
- 3'-phospho-5'-adenylyl sulfate + TRX1 → adenosine 3',5'-bismonophosphate + H+ + sulphite + TRX1 disulphide in the cytoplasm. phosphoadenylyl-sulfate reductase (thioredoxin), encoded by (TRX2 [YGR209C] and MET16 [YPR167C]) or (TRX1 [YLR043C] and MET16 [YPR167C]). model.S(601,680) curated (PR #222)
- adenosine 3',5'-bismonophosphate + H2O → AMP + phosphate in the cytoplasm. 3',5'-bisphosphate nucleotidase, encoded by MET22 [YOL064C].
- TRX1 + 3-mercaptopyruvate ⇌ hydrogen sulfide + pyruvate + TRX1 disulphide in the cytoplasm. 3-mercaptopyruvate sulfurtransferase, encoded by TUM1 [YOR251C]. Sulfur volatiles curation (PR #296)
- H2O + trithionate ⇌ sulphate + thiosulfate in the cytoplasm. trithionate thiosulfohydrolase, no gene assigned. Sulfur volatiles curation (PR #296)
- H2O + L-cysteine ⇌ ammonium + pyruvate + hydrogen sulfide in the cytoplasm. L-cysteine hydrogen-sulfide-lyase (deaminating; pyruvate-forming), encoded by IRC7 [YFR055W]. Sulfur volatiles curation (PR #296)
- 2-oxoglutarate + L-cysteine ⇌ L-glutamate + 3-mercaptopyruvate in the cytoplasm. L-cysteine:2-oxoglutarate aminotransferase, no gene assigned. Sulfur volatiles curation (PR #296)

Genes: MET22, MET14, TRX2, MET16, TRX1, APA1, MET10, MET5, TUM1, RDL1, RDL2, IRC7